Phosphatidylcholine Biosynthesis PC(18:1(9Z)/22:1(13Z)) (SMP0063850, PW064858)

Organism: Arabidopsis thaliana
Category: Metabolite Pathway / Metabolic

Description
Phosphatidylcholines (PC) are a class of phospholipids that incorporate a phosphocholine headgroup into a diacylglycerol backbone. They are the most abundant phospholipid in eukaryotic cell membranes and has both structural and signalling roles. In eukaryotes, there exist two phosphatidylcholine biosynthesis pathways: the Kennedy pathway and the methylation pathway. The Kennedy pathway begins with the direct phosphorylation of free choline into phosphocholine followed by conversion into CDP-choline and subsequently phosphatidylcholine. It is the major synthesis route in animals. The methylation pathway involves the 3 successive methylations of phosphoethanolamine to form phosphocholine which is then funnelled into the Kennedy pathway to make phosphatidylcholine. In plants, phosphatidylcholine biosynthesis is implemented using a mix between the two pathways. An alternative of the methylation pathway uses phosphatidylethanolamine as a starting compound, but no enzyme has been found in Arabidopsis to catalyze the first methylation to form phosphatidyl-N-methylethanolamine. Many enzymes involved in this pathway are localized to the cell membrane but are not drawn as such for clarity. Instead, they are indicated with a dark green colour and appear to be free floating in the cytosol. The first reaction of the Kennedy pathway involves the membrane-localized enzyme choline/ethanolamine kinase catalyzing the conversion of choline into phosphocholine. Second, choline-phosphate cytidylyltransferase catalyzes the conversion of phosphocholine to CDP-choline. Last, choline/ethanolaminephosphotransferase, localized to the cell membrane, catalyzes phosphatidylcholine biosynthesis from CDP-choline. It requires either magnesium or manganese ions as cofactors. Note that phosphatidylcholine can be converted to either phosphocholine by a non-specific phospholipase or converted to choline by phospholipase D. Phosphocholine can also be converted to choline via phosphoethanolamine/phosphocholine phosphatase. The methylation pathway begins with serine decarboxylase catalyzing the biosynthesis of ethanolamine from serine. It requires pyridoxal 5'-phosphate as a cofactor. Next, choline/ethanolamine kinase, localized to the cell membrane, catalyzes the conversion of ethanolamine to phosphoethanolamine. Phosphoethanolamine N-methyltransferase (PEAMT), located in the cytosol, then catalyzes three sequential N-methylation steps to convert phosphoethanolamine to phosphocholine. PEAMT uses S-adenosyl-L-methionine as a methyl donor. Phosphocholine then enters the Kennedy pathway. Alternatively, in a subpathway parallel to the Kennedy pathway, phosphoethanolamine can be converted into phosphatidylethanolamine. Phosphatidylethanolamine is also synthesized from phosphatidylserine in the endoplasmic reticulum by phosphatidylserine decarboxylase. Note that phosphatidylethanolamine can be converted to either phosphoethanolamine by a non-specific phospholipase or converted to ethanolamine by phospholipase D. The two methylated intermediates N-methylethanolamine phosphate and N-dimethylethanolamine phosphate can also undergo reactions parallel to the Kennedy pathway to form the methylated intermediates of phosphatidylethanolamine (otherwise catalyzed by phosphatidyl-N-methylethanolamine N-methyltransferase, localized to the endoplasmic reticulum membrane, to form phosphatidylcholine).

Proteins
choline-phosphate cytidylyltransferase 1 (CCT1, Q9ZV56); choline/ethanolamine kinase (CK1, Q9M9H6); serine decarboxylase (EMB1075, Q9MA74); phosphoethanolamine/phosphocholine phosphatase (PEPC1, Q9FZ62); phosphoethanolamine N-methyltransferase 1 (XPL1, Q9FR44); phospholipase D alpha (PLDALPHA1, Q38882); phosphatidyl-N-methylethanolamine N-methyltransferase (PLMT, Q9SAH5); phosphatidylserine decarboxylase proenzyme 3 (PSD3, A4GNA8); non-specific phospholipase C4 (NPC4, Q9SRQ7); choline/ethanolaminephosphotransferase 1 (AAPT1, O82567); ethanolamine-phosphate cytidylyltransferase (PECT1, Q9ZVI9)

Metabolites
Adenosine diphosphate; Adenosine triphosphate; CDP-Choline; CDP-Ethanolamine; CDP-N-dimethylethanolamine; CDP-N-methylethanolamine; Carbon dioxide; Choline; Cytidine monophosphate; Cytidine triphosphate; DG(18:1(9Z)/22:1(13Z)/0:0); Ethanolamine; Hydrogen Ion; L-Serine; N-dimethylethanolamine phosphate; N-methylethanolamine phosphate; O-Phosphoethanolamine; PA(18:1(9Z)/22:1(13Z)); PC(18:1(9Z)/22:1(13Z)); PE(18:1(9Z)/22:1(13Z)); PE-NMe(18:1(9Z)/22:1(13Z)); PE-NMe2(18:1(9Z)/22:1(13Z)); PS(18:1(9Z)/22:1(13Z)); Phosphorylcholine; Pyrophosphate; S-Adenosylhomocysteine; S-Adenosylmethionine; Water

Reactions
1. PS(18:1(9Z)/22:1(13Z)) => PE(18:1(9Z)/22:1(13Z)) + Carbon dioxide; catalyst: phosphatidylserine decarboxylase proenzyme 3 (PSD3)
2. Transport: PE(18:1(9Z)/22:1(13Z)) [Endoplasmic Reticulum] => PE(18:1(9Z)/22:1(13Z)) [Cytoplasm]
3. Water + PE(18:1(9Z)/22:1(13Z)) => O-Phosphoethanolamine + DG(18:1(9Z)/22:1(13Z)/0:0); catalyst: non-specific phospholipase C4 (NPC4)
4. O-Phosphoethanolamine + S-Adenosylmethionine => S-Adenosylhomocysteine + Hydrogen Ion + N-methylethanolamine phosphate; catalyst: phosphoethanolamine N-methyltransferase 1 (XPL1); EC 2.1.1.103
5. N-methylethanolamine phosphate + S-Adenosylmethionine => S-Adenosylhomocysteine + Hydrogen Ion + N-dimethylethanolamine phosphate; catalyst: phosphoethanolamine N-methyltransferase 1 (XPL1); EC 2.1.1.103
6. N-dimethylethanolamine phosphate + S-Adenosylmethionine => S-Adenosylhomocysteine + Hydrogen Ion + Phosphorylcholine; catalyst: phosphoethanolamine N-methyltransferase 1 (XPL1)
7. Water + Phosphorylcholine => Choline + Pyrophosphate; catalyst: phosphoethanolamine/phosphocholine phosphatase (PEPC1); EC 3.1.3.75
8. Choline + Adenosine triphosphate => Adenosine diphosphate + Phosphorylcholine; catalyst: choline/ethanolamine kinase (CK1)
9. Cytidine triphosphate + Phosphorylcholine => CDP-Choline + Pyrophosphate; catalyst: choline-phosphate cytidylyltransferase 1 (CCT1); EC 2.7.7.15
10. DG(18:1(9Z)/22:1(13Z)/0:0) + CDP-Choline => Cytidine monophosphate + Hydrogen Ion + PC(18:1(9Z)/22:1(13Z)); catalyst: choline/ethanolaminephosphotransferase 1 (AAPT1); EC 2.7.8.2
11. Transport: PC(18:1(9Z)/22:1(13Z)) [Endoplasmic Reticulum] => PC(18:1(9Z)/22:1(13Z)) [Cytoplasm]
12. Water + PC(18:1(9Z)/22:1(13Z)) => DG(18:1(9Z)/22:1(13Z)/0:0) + Phosphorylcholine; catalyst: non-specific phospholipase C4 (NPC4)
13. Water + PC(18:1(9Z)/22:1(13Z)) => PA(18:1(9Z)/22:1(13Z)) + Hydrogen Ion + Choline; catalyst: phospholipase D alpha (PLDALPHA1)
14. Cytidine triphosphate + Hydrogen Ion + N-dimethylethanolamine phosphate => CDP-N-dimethylethanolamine + Pyrophosphate; catalyst: choline-phosphate cytidylyltransferase 1 (CCT1); EC 2.7.7.-
15. CDP-N-dimethylethanolamine + DG(18:1(9Z)/22:1(13Z)/0:0) => Cytidine monophosphate + PE-NMe2(18:1(9Z)/22:1(13Z)) + Hydrogen Ion; catalyst: choline/ethanolaminephosphotransferase 1 (AAPT1); EC 2.7.8.-
16. Transport: PE-NMe2(18:1(9Z)/22:1(13Z)) [Cytoplasm] => PE-NMe2(18:1(9Z)/22:1(13Z)) [Endoplasmic Reticulum]
17. PE-NMe2(18:1(9Z)/22:1(13Z)) + S-Adenosylmethionine => S-Adenosylhomocysteine + PC(18:1(9Z)/22:1(13Z)); catalyst: phosphatidyl-N-methylethanolamine N-methyltransferase (PLMT)
18. Cytidine triphosphate + Hydrogen Ion + N-methylethanolamine phosphate => CDP-N-methylethanolamine + Pyrophosphate; catalyst: choline-phosphate cytidylyltransferase 1 (CCT1); EC 2.7.7.57
19. CDP-N-methylethanolamine + DG(18:1(9Z)/22:1(13Z)/0:0) => Cytidine monophosphate + Hydrogen Ion + PE-NMe(18:1(9Z)/22:1(13Z)); catalyst: choline/ethanolaminephosphotransferase 1 (AAPT1); EC 2.7.8.-
20. Transport: PE-NMe(18:1(9Z)/22:1(13Z)) [Cytoplasm] => PE-NMe(18:1(9Z)/22:1(13Z)) [Endoplasmic Reticulum]
21. PE-NMe(18:1(9Z)/22:1(13Z)) + S-Adenosylmethionine => PE-NMe2(18:1(9Z)/22:1(13Z)) + S-Adenosylhomocysteine; catalyst: phosphatidyl-N-methylethanolamine N-methyltransferase (PLMT)
22. Cytidine triphosphate + O-Phosphoethanolamine => CDP-Ethanolamine + Pyrophosphate; catalyst: ethanolamine-phosphate cytidylyltransferase (PECT1); EC 2.7.7.14
23. CDP-Ethanolamine + DG(18:1(9Z)/22:1(13Z)/0:0) => Cytidine monophosphate + PE(18:1(9Z)/22:1(13Z)); catalyst: choline/ethanolaminephosphotransferase 1 (AAPT1)
24. Water + PE(18:1(9Z)/22:1(13Z)) => Ethanolamine + PA(18:1(9Z)/22:1(13Z)); catalyst: phospholipase D alpha (PLDALPHA1)
25. Ethanolamine + Adenosine triphosphate => Adenosine diphosphate + Hydrogen Ion + O-Phosphoethanolamine; catalyst: choline/ethanolamine kinase (CK1); EC 2.7.1.82
26. Hydrogen Ion + L-Serine => Ethanolamine + Carbon dioxide; catalyst: serine decarboxylase (EMB1075); EC 4.1.1.-

References
PMID 25966764, PMID 22024570, PMID 22791820, PMID 17189343, PMID 22303259, PMID 15147879, PMID 11461929, PMID 23995083